AGORA2 Pseudomonas aeruginosa PACS2, a genome-scale metabolic model of Pseudomonas aeruginosa PACS2: subsystems with one or two reactions
Reactions are grouped by the subsystem they have in other AGORA2 strains.

1. 10-deoxymethymycin,reduced ferredoxin:oxygen oxidoreductase (methymycin-forming)
   10-Deoxymethymycin + H+ + NADPH + O2 => H2O + Methymycin + NADP+  (cytoplasm)
   Genes: WP_003121662.1
2. 10-deoxymethymycin,reduced ferredoxin:oxygen oxidoreductase (neomethymycin-forming)
   10-Deoxymethymycin + H+ + NADPH + O2 => H2O + NADP+ + Neomethymycin  (cytoplasm)
   Genes: WP_003121662.1
Subsystem: Biosynthesis of 12-, 14- and 16-membered macrolides

1. 2-chloro-2,5-dihydro-5-oxofuran-2-acetate lyase (decyclizing)
   2-Chloro-cis,cis-muconate + H+ <=> Hydrochloric Acid + trans-4-Carboxymethylenebut-2-en-4-olide  (cytoplasm)
   Genes: WP_009876427.1
2. (2R)-2-chloro-2,5-dihydro-5-oxofuran-2-acetate lyase (ring-opening)
   2-Chloro-2,5-dihydro-5-oxofuran-2-acetate <=> 3-Chloro-cis,cis-muconate + H+  (cytoplasm)
   Genes: WP_009876427.1
Subsystem: Chlorocyclohexane and chlorobenzene degradation

1. 2-Dehydro-3-deoxy-L-arabinonate hydro-lyase, EC 4.2.1.43
   2-Dehydro-3-deoxy-L-pentonate => 2,5-Dioxopentanoate + H2O  (cytoplasm)
   Genes: A0K_RS29685 or A0K_RS29690 or WP_003096890.1
2. galactarate dehydratase, EC 4.2.1.42
   D-Galactarate => 5-Dehydro-4-deoxy-D-glucarate + H2O  (cytoplasm)
   Genes: A0K_RS28165 or WP_003105513.1
Subsystem: Ascorbate and aldarate metabolism

1. 2-Isopentenyl-diphosphate:ATP delta2-isopentenyltransferase
   ATP + Dimethylallyl diphosphate + H+ <=> Isopentenyladenosine-5-triphosphate + Diphosphate  (cytoplasm)
   Genes: A0K_RS25965 or WP_003121077.1
2. 2-Isopentenyl-diphosphate:ADP delta2-isopentenyltransferase
   ADP + Dimethylallyl diphosphate + H+ <=> Isopnetenyladenosine-5-diphosphate + Diphosphate  (cytoplasm)
   Genes: WP_003121077.1 or A0K_RS25965
Subsystem: Zeatin biosynthesis

1. 3-fluorocatechol:oxygen 1,2-oxidoreductase
   3-Fluorocatechol + O2 <=> 2-Fluoro-cis,cis-muconate + 2 H+  (cytoplasm)
   Genes: WP_003122649.1 or A0K_RS15750
2. 4-fluorocatechol:oxygen 1,2-oxidoreductase
   4-Fluorocatechol + O2 <=> 3-Fluoro-cis,cis-muconate + 2 H+  (cytoplasm)
   Genes: WP_003122649.1 or A0K_RS15750
Subsystem: Fluorobenzoate degradation

1. (3S)-3-Hydroxyacyl-CoA:NAD+ oxidoreductase
   (Hydroxymethylphenyl)succinyl-CoA + NAD+ <=> Benzoylsuccinyl-CoA + H+ + NADH  (cytoplasm)
   Genes: WP_009877227.1 or WP_003124161.1 or A0K_RS15995 or A0K_RS19150 or A0K_RS28310 or WP_003120637.1 or WP_023131518.1 or A0K_RS11650 or A0K_RS11090 or WP_003100703.1 or A0K_RS29335
2. 4-Carboxymethyl-4-methylbut-2-en-1,4-olide methylmutase
   4-Methylmuconolactone <=> 3-Methylmuconolactone  (cytoplasm)
   Genes: WP_003106314.1
Subsystem: Toluene degradation

1. 3-Hydroxypropionyl-CoA hydro-lyase
   3-hydroxypropanoyl-CoA(4-) <=> H2O + acryloyl-CoA(4-)  (cytoplasm)
   Genes: WP_003085498.1 or WP_009875927.1 or WP_003086299.1 or WP_003087759.1 or A0K_RS21320 or A0K_RS18260 or WP_009876204.1 or WP_009876100.1 or WP_003116159.1 or A0K_RS17795 or WP_003114169.1 or A0K_RS27155 or A0K_RS17470 or A0K_RS09135 or WP_003087972.1 or WP_004350698.1 or A0K_RS05905 or A0K_RS19150 or WP_009876903.1 or WP_003099134.1 or A0K_RS28310 or WP_003091874.1 or A0K_RS20065 or WP_003091478.1
2. 3-Hydroxypropionyl-CoA Synthatase
   3-hydroxypropanoyl-CoA(4-) + ADP + phosphate <=> 3-hydroxypropionate + ATP + CoA  (cytoplasm)
   Genes: A0K_RS06555
Subsystem: Carbon fixation pathways in prokaryotes

1. UDP-apiose:apigenin 7-O-beta-D-glucoside 2-O-beta-D-apiofuranosyltransferase
   Apigenin 7-O-beta-D-glucoside + UDP-apiose <=> Apigenin 7-O-[beta-D-apiosyl-(1->2)-beta-D-glucoside] + H+ + UDP  (cytoplasm)
   Genes: A0K_RS23270
Subsystem: Plant polysaccharide degradation

1. 2 aminoethylphosphonate pyruvate transaminase, EC 2.6.1.37
   (2-Aminoethyl)phosphonate + Pyruvate => L-alanine + Phosphonoacetaldehyde  (cytoplasm)
   Genes: A0K_RS09500
Subsystem: Phosphonate and phosphinate metabolism

1. (3S)-citryl-CoA oxaloacetate-lyase (acetyl-CoA-forming)
   (3S)-Citryl-CoA <=> Acetyl-CoA + H+ + Oxaloacetate  (cytoplasm)
   Genes: A0K_RS18895 or WP_003113994.1
Subsystem: C5-branched dibasic acid metabolism

1. Caffeoyl-CoA:quinate O-(hydroxycinnamoyl)transferase
   Caffeoyl-CoA + Quinate <=> Chlorogenate + CoA + H+  (cytoplasm)
   Genes: A0K_RS07500
Subsystem: Caffeine metabolism

1. CDP-4-dehydro-3,6-dideoxy-D-glucose:NAD+ 3-oxydoreductase
   CDP-4-dehydro-3-6-dideoxy-D-glucose + H2O + NAD+ <=> CDP-4-dehydro-6-deoxy-D-glucose + H+ + NADH  (cytoplasm)
   Genes: WP_003083347.1
2. CDP-4-dehydro-3,6-dideoxy-D-glucose:NADP+ 3-oxydoreductase
   CDP-4-dehydro-3-6-dideoxy-D-glucose + H2O + NADP+ <=> CDP-4-dehydro-6-deoxy-D-glucose + H+ + NADPH  (cytoplasm)
   Genes: WP_003083347.1
Subsystem: Polyketide sugar unit biosynthesis

1. 2,6-dihydroxypseudooxynicotine hydrolase
   2,6-Dihydroxypseudooxynicotine + H2O <=> 2,6-Dihydroxypyridine + 4-Methylaminobutyrate + H+  (cytoplasm)
   Genes: A0K_RS18575
2. Methylitaconate delta2-delta3-isomerase
   Methylitaconate <=> 2,3-Dimethylmaleate  (cytoplasm)
   Genes: WP_003128176.1 or WP_023129331.1
Subsystem: Nicotine degradation

1. 4-Deoxy-beta-D-gluc-4-enuronosyl-(1,3)-N-acetyl-D-galactosamine-6-sulfate 6-sulfohydrolase
   4-Deoxy-beta-D-gluc-4-enuronosyl-(1,3)-N-acetyl-D-galactosamine 6-sulfate + H2O <=> 4-Deoxy-beta-D-gluc-4-enuronosyl-(1,3)-N-acetyl-D-galactosamine + H+ + sulfate  (cytoplasm)
   Genes: WP_009876313.1
Subsystem: Chondroitin sulfate degradation

1. (Gibberellin-9),2-oxoglutarate:oxygen oxidoreductase (3beta-hydroxylating)
   2-Oxoglutarate + Gibberellin A9 + O2 <=> CO2 + Gibberellin A4 + Succinate  (cytoplasm)
   Genes: WP_003163093.1
2. (Gibberellin-20),2-oxoglutarate:oxygen oxidoreductase (3beta-hydroxylating)
   2-Oxoglutarate + Gibberellin 20 + O2 => CO2 + Gibberellin 1 + Succinate  (cytoplasm)
   Genes: WP_003163093.1
Subsystem: Diterpenoid biosynthesis

1. D-Glucuronolactone:NAD+ Oxidoreductase, EC 1.2.1.3
   D-glucurono-6,3-lactone + 2 H2O + NAD+ => D-glucarate(2-) + 3 H+ + NADH  (cytoplasm)
   Genes: A0K_RS14150
Subsystem: Vitamin C metabolism

1. glutamyl-tRNA reductase, EC 1.2.1.70
   L-Glutamyl-tRNA(Glu) + H+ + NADPH => L-Glutamate 1-semialdehyde + NADP+ + tRNA (Glu)  (cytoplasm)
   Genes: WP_003095001.1 or A0K_RS03580
2. Glutamyl-tRNA synthetase, EC 6.1.1.17
   ATP + L-glutamate + tRNA (Glu) => AMP + L-Glutamyl-tRNA(Glu) + Diphosphate  (cytoplasm)
   Genes: A0K_RS19795
Subsystem: tRNA Charging

1. geranial:NAD+ oxidoreductase
   H2O + NAD+ + trans-Citral <=> Geranic acid + 2 H+ + NADH  (cytoplasm)
   Genes: A0K_RS20685 or A0K_RS19690 or WP_003111187.1
2. 3-hydroxy-5-methylhex-4-enoyl-CoA:NAD+ oxidoreductase
   3-Hydroxy-5-methylhex-4-enoyl-CoA + NAD+ <=> 5-Methyl-3-oxo-4-hexenoyl-CoA + H+ + NADH  (cytoplasm)
   Genes: A0K_RS29335 or WP_003100703.1 or A0K_RS11090 or A0K_RS11650 or WP_023131518.1 or A0K_RS28310 or WP_003120637.1 or A0K_RS19150 or A0K_RS15995 or WP_003124161.1 or WP_009877227.1
Subsystem: Geraniol degradation

1. 2-Hydroxy-6-oxo-7-methylocta-2,4-dienoate acylhydrolase
   2-Hydroxy-6-oxo-7-methylocta-2,4-dienoate + H2O <=> H+ + Isobutyrate, 2-Methylpropanoate + 2-Oxopent-4-enoate  (cytoplasm)
   Genes: A0K_RS18575
2. 2-hydroxymuconic semi-aldehyde (m-xylene)
   Acetate + H+ + 2-Oxopent-4-enoate <=> 2-Hydroxy-6-oxo-hept-2,4-dienoate + H2O  (cytoplasm)
   Genes: A0K_RS18575
Subsystem: Xylene degradation

1. Glutathione Peroxidase, EC 1.11.1.9
   5(S)-HPETE(1-) + 2 Reduced glutathione => 5(S)-HETE + Oxidized glutathione + H2O  (cytoplasm)
   Genes: WP_003109429.1 or A0K_RS09385 or WP_009876714.1 or WP_003082631.1
Subsystem: Arachidonic acid metabolism

1. isochorismatase, EC 3.3.2.1
   H2O + Isochorismate => 2,3-Dihydro-2,3-dihydroxybenzoate + Pyruvate  (cytoplasm)
   Genes: A0K_RS11340 or A0K_RS19415 or A0K_RS23410
Subsystem: Biosynthesis of siderophore group nonribosomal peptides

1. 3-Sulfoalanine Carboxy-Lyase, EC 4.1.1.15, 4.1.1.29
   L-cysteate(1-) + H+ => CO2 + Taurine  (cytoplasm)
   Genes: WP_003095365.1
2. L-arginine:taurine amidinotransferase
   L-arginine + Taurine <=> Ornithine + Taurocyamine  (cytoplasm)
   Genes: WP_009876707.1 or A0K_RS17980
Subsystem: Taurine and hypotaurine metabolism

1. [Protein]-L-serine epimerase
   Protein serine <=> [Protein]-D-serine  (cytoplasm)
   Genes: A0K_RS03600 or WP_003099300.1
2. ATP:protein-L-histidine N(pi)-phosphotransferase
   ATP + Protein histidine => ADP + H+ + Protein N-pros-phosphohistidine  (cytoplasm)
   Genes: A0K_RS07060 or WP_003085814.1
Subsystem: Histone phosphorylation

1. cis-2-Methyl-5-isopropylhexa-2,5-dienal dehydrogenase
   cis-2-Methyl-5-isopropylhexa-2,5-dienal + H2O + NAD+ <=> cis-2-Methyl-5-isopropylhexa-2,5-dienoic acid + 2 H+ + NADH  (cytoplasm)
   Genes: A0K_RS20685 or WP_003111187.1 or A0K_RS19690
2. trans-2-Methyl-5-isopropylhexa-2,5-dienal dehydrogenase
   H2O + NAD+ + trans-2-Methyl-5-isopropylhexa-2,5-dienal <=> 2 H+ + NADH + trans-2-Methyl-5-isopropylhexa-2,5-dienoic acid  (cytoplasm)
   Genes: A0K_RS19690 or WP_003111187.1 or A0K_RS20685
Subsystem: Limonene and pinene degradation

1. N-Methyl-2-oxoglutaramate methylamidohydrolase
   H2O + N-Methyl-2-oxoglutaramate <=> 2-Oxoglutarate + methylammonium  (cytoplasm)
   Genes: WP_003095584.1 or WP_003123277.1 or WP_009875955.1 or WP_003101313.1 or WP_004346843.1
2. Octopamine hydro-lyase (deaminating)
   p-Hydroxyphenylethanolamine <=> (4-hydroxyphenyl)acetaldehyde + Ammonium  (cytoplasm)
   Genes: WP_003113703.1
Subsystem: Primary amine metabolism

1. Spore photoproduct lyase (EC 4.1.99.-)
   2-Methylnaphthalene + Fumarate => Naphthyl-2-methyl-succinic acid  (cytoplasm)
   Genes: WP_003093313.1
Subsystem: Naphthalene degradation

1. Ornithine racemase
   Ornithine <=> D-ornithinium(1+)  (cytoplasm)
   Genes: A0K_RS28310 or A0K_RS19150 or A0K_RS11650
Subsystem: D-Arginine and D-ornithine metabolism

1. Oxalate:CoA ligase (AMP-forming), EC 6.2.1.8
   ATP + CoA + H+ + oxalate(2-) <=> AMP + oxalyl-CoA + Diphosphate  (cytoplasm)
   Genes: A0K_RS09320
Subsystem: Oxalate metabolism

1. (Z)-phenylacetaldehyde-oxime hydro-lyase
   (Z)-Phenylacetaldehyde oxime <=> Benzyl cyanide + H2O  (cytoplasm)
   Genes: A0K_RS28890 or WP_003100010.1 or WP_003096515.1 or WP_003114362.1 or A0K_RS26895
Subsystem: Cyanoamino acid metabolism

1. phosphonoacetaldehyde hydrolase, EC 3.11.1.1
   H2O + Phosphonoacetaldehyde => Acetaldehyde + phosphate  (cytoplasm)
   Genes: A0K_RS09505 or WP_003100114.1
Subsystem: Aminophosphonate metabolism

1. (R)-Pantetheine Amidohydrolase, EC 3.5.1.92
   H2O + pantetheine => cysteaminium + (R)-Pantothenate  (cytoplasm)
   Genes: A0K_RS07390 or WP_003085962.1
Subsystem: CoA catabolism

1. Inorganic Diphosphatase, EC 3.6.1.1
   H2O + Diphosphate => H+ + 2 phosphate  (cytoplasm)
   Genes: A0K_RS24325 or WP_003093248.1
Subsystem: Oxidative phosphorylation

1. Palmitoyl Coenzyme A Hydrolase
   choloyl-CoA(4-) + H2O => Cholate + CoA + H+  (cytoplasm)
   Genes: A0K_RS06555
2. Alcohol Dehydrogenase Bile Acid Biosynthesis
   NAD+ + 5beta-cholestane-3alpha,7alpha,26-triol <=> H+ + NADH + 3alpha,7alpha-dihydroxy-5beta-cholestan-26-al  (cytoplasm)
   Genes: A0K_RS08665 or A0K_RS14565 or A0K_RS28300 or A0K_RS14235 or WP_009876365.1 or WP_003120138.1 or WP_009877065.1 or A0K_RS13625 or A0K_RS13010 or A0K_RS29545 or WP_003113749.1 or WP_009876076.1
Subsystem: Bile acid synthesis

1. RE1944, EC 2.3.1.65
   ATP + Lipoate <=> lipoyl-AMP(1-) + Diphosphate  (cytoplasm)
   Genes: A0K_RS06130
Subsystem: Lipoate metabolism

1. Sedoheptulose 1,7-bisphosphate 1-phosphohydrolase
   H2O + Sedoheptulose 1,7-bisphosphate => phosphate + Sedoheptulose 7-phosphate  (cytoplasm)
   Genes: A0K_RS00030
Subsystem: Carbon fixation in photosynthetic organisms

1. Trimethylamine N-oxide transport via proton symport, reversible, periplasmatic
   H+ [periplasm] + Trimethylamine N-oxide [periplasm] <=> H+ [cytoplasm] + Trimethylamine N-oxide [cytoplasm]
Subsystem: Transport